One subsystem of 426430.24 (emmamglass/PATHGENN), a genome-scale metabolic model of Staphylococcus aureus subsp. aureus str. Newman: 10 reactions and 10 genes.
The model file names no subsystems; reactions are grouped by the subsystem or pathway that their identifiers have in BiGG, VMH, KEGG or MetaCyc, so a group may be only a fragment of its pathway.
Gene identifiers with a prefix, such as sam:MW2043, appear to be sequence matches in KEGG and can belong to other species.

1. ATP:5-fluorodeoxyuridine 5'-phosphotransferase, EC 2.7.1.21
   Floxuridine + ATP ⇌ 5-Fluorodeoxyuridine monophosphate + ADP + H+  (cytosol)
   Genes: sam:MW2043

2. 6-Methylthiopurine 5'-Monophosphate Ribonucleotide:Diphosphate Phospho-D-Ribosyltransferase, EC 2.4.2.8
   6-Methylmercaptopurine + PRPP ⇌ 6-Methylthioinosine-5'-monophosphate + PPi + H+  (cytosol)
   Genes: sau:SA0468

3. 6-Thioinosine 5'-Monophosphate:Diphosphate Phospho-D-Ribosyltransferase, EC 2.4.2.8
   Mercaptopurine + PRPP ⇌ 6-Thioinosine 5'-monophosphate + PPi + H+  (cytosol)
   Genes: sau:SA0468

4. 6-thioinosine 5'-monophosphate:NAD+ oxidoreductase, EC 1.1.1.205
   H2O + NAD + 6-Thioinosine 5'-monophosphate ⇌ 6-Thioxanthine 5'-monophosphate + NADH + H+  (cytosol)
   Genes: bzg:C4H11_10405 or sau:SA0375

5. 6-Thioxanthine 5'-Monophosphate:L-Glutamine Amido-Ligase (Amp-Forming), EC 6.3.5.2
   6-Thioxanthine 5'-monophosphate + H2O + ATP + L-Glutamine ⇌ 6-Thioguanosine monophosphate + PPi + AMP + L-Glutamate + 3 H+  (cytosol)
   Genes: lsz:JCM16776_0247 or sac:SACOL0461

6. 6-Thioguanosine Monophosphate:Diphosphate Phospho-D-Ribosyltransferase, EC 2.4.2.8
   Thioguanine + PRPP ⇌ PPi + H+ + 6-Thioguanosine monophosphate  (cytosol)
   Genes: sau:SA0468

7. ATP:5-fluorouridine 5'-phosphotransferase, EC 2.7.1.48
   5-Fluorouridine + ATP ⇌ 5-Fluorouridine monophosphate + ADP + H+  (cytosol)
   Genes: brr:C1N80_08300 or sau:SA1439

8. acetyl-CoA:acetylhydrazine N-acetyltransferase, EC 2.3.1.5
   Acetylhydrazine + Acetyl-CoA → Diacetylhydrazine + CoA  (cytosol)
   Genes: pbj:VN24_21995

9. acetyl-CoA: isoniazid N-acetyltransferase, EC 2.3.1.5
   Isoniazid + Acetyl-CoA → N-Acetylisoniazid + CoA  (cytosol)
   Genes: pbj:VN24_21995

10. 5'-deoxy-5-fluorocytidine aminohydrolase, EC 3.5.4.5
   5'-Deoxy-5-fluorocytidine + H2O + H+ ⇌ Doxifluridine + NH3  (cytosol)
   Genes: sau:SA1397

Genes: sam:MW2043, lsz:JCM16776_0247, sac:SACOL0461, sau:SA0468, brr:C1N80_08300, sau:SA1439, bzg:C4H11_10405, sau:SA0375, pbj:VN24_21995, sau:SA1397

Subsystem: Drug metabolism - other enzymes